Lactobacillus paracasei subsp. paracasei Lpp126 (Tjmoutinho/Lactobacillus): beta-Alanine metabolism
Organism: Lacticaseibacillus paracasei subsp. paracasei Lpp126
3 reactions and 4 genes.
The model file names no subsystems; reactions are grouped by the subsystem or pathway that their identifiers have in BiGG, VMH, KEGG or MetaCyc, so a group may be only a fragment of its pathway.

1. N-Acetyl-beta-alanine amidohydrolase, EC 3.5.1.21
   H2O + N-Acetyl-beta-alanine <-> Acetate + beta-Alanine  (cytosol)
   Genes: 1256206_._3_._peg_._2411 or 1256206_._3_._peg_._663

2. 3-aminopropanal:NAD+ oxidoreductase, EC 1.2.1.-, 1.2.1.19, 1.2.1.3
   NADH + 2 H+ + beta-Alanine <-> H2O + NAD + 3-Aminopropanal  (cytosol)
   Genes: 1256206_._3_._peg_._2662

3. beta-alanyl-CoA ammonia-lyase (acryloyl-CoA-forming), EC 4.3.1.6
   beta-Alanyl-CoA <-> NH3 + Acrylyl-CoA  (cytosol)
   Genes: 1256206_._3_._peg_._2252

Genes: 1256206_._3_._peg_._2411, 1256206_._3_._peg_._663, 1256206_._3_._peg_._2252, 1256206_._3_._peg_._2662